SRR9205910.asm1 (Gibbons-Lab/2021_microbiome_course_data): Methylglyoxal Metabolism
Organism: an organism or community that the file does not name
5 reactions and 7 genes.
The model file names no subsystems; reactions are grouped by the subsystem or pathway that their identifiers have in BiGG, VMH, KEGG or MetaCyc, so a group may be only a fragment of its pathway.

reaction | equation | compartment | EC | gene rule | PMID
Hydroxyacylglutathione hydrolase | H2O + (R)-S-Lactoylglutathione -> Reduced glutathione + H+ + D-Lactate | cytosol | 3.1.2.6 | k141_38_239 | -
Methylglyoxal synthase | Dihydroxyacetone phosphate -> Methylglyoxal + Phosphate | cytosol | 4.2.3.3 | k141_48_213 (can also be spontaneous) | -
Aldose reductase (methylglyoxal) | H+ + Methylglyoxal + NADPH -> Acetol cytosol + NADP+ | cytosol | 1.1.1.- | k141_35_372 or k141_38_117 or k141_38_238 or k141_48_113 | -
D-Lactaldehyde:NAD+ 1-oxidoreductase | H+ + Methylglyoxal + NADH -> D-Lactaldehyde + NAD+ | cytosol | 1.1.1.78, 1.1.1.79 | k141_35_372 or k141_48_113 | -
Lacaldehyde reductase (R-propane-1,2-diol forming) | H+ + D-Lactaldehyde + NADH <-> (R)-Propane-1,2-diol + NAD+ | cytosol | 1.1.1.77 | k141_35_256 or k141_35_372 or k141_48_113 | -

Genes: k141_35_372, k141_38_117, k141_38_238, k141_48_113, k141_38_239, k141_35_256, k141_48_213